One subsystem of AGORA2 Escherichia coli XH140A, a genome-scale metabolic model of Escherichia coli XH140A, version 2.01: 18 reactions and 13 genes.

1. Amylomaltase (maltotriose), EC 2.4.1.25
   Maltose + maltotriose → D-glucose + Maltotetraose  (cytosol)
   Genes: IAE_RS11515
   MetaNetX MNXR94163

2. Amylomaltase (maltotetraose), EC 2.4.1.25
   Maltose + Maltotetraose → D-glucose + maltopentaose  (cytosol)
   Genes: IAE_RS11515
   MetaNetX MNXR94164

3. Amylomaltase (maltopentaose), EC 2.4.1.25
   Maltose + maltopentaose → D-glucose + Maltohexaose  (cytosol)
   Genes: IAE_RS11515
   MetaNetX MNXR94165

4. Amylomaltase (maltohexaose), EC 2.4.1.25
   Maltose + Maltohexaose → D-glucose + maltoheptaose  (cytosol)
   Genes: IAE_RS11515
   MetaNetX MNXR94166

5. Maltodextrin phosphorylase (maltoheptaose), EC 2.4.1.1
   maltoheptaose + hydrogenphosphate ⇌ D-Glucose 1-phosphate + Maltohexaose  (cytosol)
   Genes: IAE_RS11510
   MetaNetX MNXR39736

6. Maltodextrin phosphorylase (maltopentaose), EC 2.4.1.1
   maltopentaose + hydrogenphosphate ⇌ D-Glucose 1-phosphate + Maltotetraose  (cytosol)
   Genes: IAE_RS11510
   MetaNetX MNXR83380

7. Maltodextrin phosphorylase (maltohexaose), EC 2.4.1.1
   Maltohexaose + hydrogenphosphate ⇌ D-Glucose 1-phosphate + maltopentaose  (cytosol)
   Genes: IAE_RS11510
   MetaNetX MNXR39735

8. 1,4-beta-D-Glucan glucohydrolase, reversible, EC 3.2.1.21
   cellobiose + Water ⇌ 2 beta D-glucose  (cytosol)
   Genes: IAE_RS14325
   MetaNetX MNXR14507

9. glycogen synthase (ADPGlc), EC 2.4.1.21
   ADP alpha-D-glucoside(2-) → ADP + Glycogen + proton  (cytosol)
   Genes: IAE_RS11460
   MetaNetX MNXR80378

10. glycogen phosphorylase
   Glycogen + hydrogenphosphate → D-Glucose 1-phosphate  (cytosol)
   Genes: IAE_RS11510 or IAE_RS11465
   MetaNetX MNXR93939

11. Alpha-Glucosidase, EC 3.2.1.20
   Water + Maltose → 2 D-glucose  (cytosol)
   Genes: IAE_RS08595
   KEGG R00028; MetaNetX MNXR101350

12. maltose-6-phosphate hydrolase, EC 3.2.1.122
   Water + Maltose 6-phosphate → D-Glucose 6-phosphate + D-glucose  (cytosol)
   MetaNetX MNXR93691

13. alpha,alpha-trehalose-phosphate synthase (UDP-forming), EC 2.4.1.15
   D-Glucose 6-phosphate + UDPglucose → proton + alpha,alpha-Trehalose 6-phosphate + UDP  (cytosol)
   Genes: IAE_RS19445
   MetaNetX MNXR69996

14. trehalose-6-phosphate hydrolase, EC 3.2.1.93
   Water + alpha,alpha-Trehalose 6-phosphate → D-Glucose 6-phosphate + D-glucose  (cytosol)
   Genes: IAE_RS15070
   MetaNetX MNXR93690

15. trehalose-phosphatase, EC 3.1.3.12
   Water + alpha,alpha-Trehalose 6-phosphate → hydrogenphosphate + Trehalose  (cytosol)
   Genes: IAE_RS19440
   MetaNetX MNXR5121

16. Alpha, Alpha-Trehalase, EC 3.2.1.28
   Water + Trehalose → 2 D-glucose  (cytosol)
   Genes: IAE_RS15740 or IAE_RS01440
   KEGG R06103; MetaNetX MNXR95163

17. maltose O-acetyltransferase, EC 2.3.1.79
   Acetyl-CoA + Maltose ⇌ Acetyl-maltose + Coenzyme A  (cytosol)
   Genes: IAE_RS05020
   MetaNetX MNXR3392

18. UDPglucose Pyrophosphohydrolase, EC 3.6.1.45, 3.6.1.8, 3.6.1.9
   Water + UDPglucose → D-Glucose 1-phosphate + 2 proton + UMP  (cytosol)
   Genes: IAE_RS05125
   KEGG R00287; MetaNetX MNXR105070

Genes: IAE_RS11515, IAE_RS14325, IAE_RS11510, IAE_RS11465, IAE_RS11460, IAE_RS08595, IAE_RS05020, IAE_RS15070, IAE_RS19440, IAE_RS19445, IAE_RS15740, IAE_RS01440, IAE_RS05125

Subsystem: Starch and sucrose metabolism